Glycolysis / Gluconeogenesis in Bacteroides salyersiae
Subsystem of 291644.0 (lanl/friendlyNets), a genome-scale metabolic model of Bacteroides salyersiae. It holds 14 reactions and 21 genes.
The model file names no subsystems; reactions are grouped by the subsystem or pathway that their identifiers have in BiGG, VMH, KEGG or MetaCyc, so a group may be only a fragment of its pathway.

- Oxaloacetate + ATP -> CO2 + Phosphoenolpyruvate + ADP in the cytosol. ATP:oxaloacetate carboxy-lyase (transphosphorylating;phosphoenolpyruvate-forming) (EC 4.1.1.49), encoded by pckA.
- 2-Phospho-D-glycerate <-> H2O + Phosphoenolpyruvate in the cytosol. 2-phospho-D-glycerate hydro-lyase (phosphoenolpyruvate-forming) (EC 4.2.1.11), encoded by eno.
- Acetate + ATP + CoA -> ADP + Phosphate + Acetyl-CoA in the cytosol. Acetate:CoA ligase (ADP-forming) (EC 6.2.1.13), encoded by WP_217740160.1.
- ATP + Pyruvate -> ADP + Phosphoenolpyruvate + H+ in the cytosol. ATP:pyruvate 2-O-phosphotransferase (EC 2.7.1.40), encoded by pyk.
- NAD + Phosphate + Glyceraldehyde3-phosphate <-> 1,3-Bisphospho-D-glycerate + NADH + H+ in the cytosol. D-Glyceraldehyde-3-phosphate:NAD+ oxidoreductase(phosphorylating) (EC 1.2.1.12, 1.2.1.59), encoded by gap.
- ATP + 3-Phosphoglycerate <-> ADP + 1,3-Bisphospho-D-glycerate in the cytosol. ATP:3-phospho-D-glycerate 1-phosphotransferase (EC 2.7.2.3), encoded by WP_007481542.1.
- Oxaloacetate + GTP -> CO2 + GDP + Phosphoenolpyruvate in the cytosol. GTP:oxaloacetate carboxy-lyase (adding GTP;phosphoenolpyruvate-forming) (EC 4.1.1.32), encoded by WP_224203326.1.
- beta-D-Glucose 6-phosphate <-> D-fructose-6-phosphate in the cytosol. beta-D-Glucose 6-phosphate ketol-isomerase (EC 5.3.1.9), encoded by RB604_RS17760 or WP_224203413.1.
- Glyceraldehyde3-phosphate <-> Glycerone-phosphate in the cytosol. D-glyceraldehyde-3-phosphate aldose-ketose-isomerase (EC 5.3.1.1), encoded by tpiA.
- 2-Phospho-D-glycerate <-> 3-Phosphoglycerate in the cytosol. 2-Phospho-D-glycerate 2,3-phosphomutase (EC 5.4.2.1, 5.4.2.11, 5.4.2.12), encoded by WP_264380333.1 or WP_264380050.1.
- Pyruvate + TPP + H+ -> 2-Hydroxyethyl-ThPP + CO2 in the cytosol. pyruvate:thiamin diphosphate acetaldehydetransferase (decarboxylating) (EC 1.2.4.1, 2.2.1.6, 4.1.1.1), encoded by ilvN and WP_264380529.1.
- ATP + CoA + Acetate -> PPi + AMP + Acetyl-CoA + H+ in the cytosol. Acetate:CoA ligase (AMP-forming) (EC 6.2.1.1), encoded by RB604_RS06640.
- Glucose-1-phosphate <-> D-glucose-6-phosphate in the cytosol. alpha-D-Glucose 1-phosphate 1,6-phosphomutase (EC 5.4.2.2, 5.4.2.5), encoded by WP_005930333.1.
- D-Glucose <-> beta-D-Glucose in the cytosol. D-glucose 1-epimerase (EC 5.1.3.3), encoded by WP_025819036.1 or WP_005927069.1 or WP_264380269.1 or RB604_RS12345 or RB604_RS12360.